856.21 (emmamglass/Bacterial_Pathogens_GENRE_Database): genome-scale metabolic model of Fusobacterium varium
File 856.21.sbml in the GitHub repository emmamglass/Bacterial_Pathogens_GENRE_Database.

The model has 1151 reactions, 1208 metabolites and 1206 genes. Metabolites by compartment: cytosol 1169, extracellular 39.
The model file names no subsystems; reactions are grouped by the subsystem or pathway that their identifiers have in BiGG, VMH, KEGG or MetaCyc, so a group may be only a fragment of its pathway.

Subsystems (reactions, genes):
- Reactions with no subsystem: 126, 176
- Purine metabolism: 72, 111
- Pyrimidine metabolism: 70, 81
- Porphyrin and chlorophyll metabolism: 47, 64
- Exchange and demand reactions: 40, 0
- Fatty acid biosynthesis: 35, 13
- Transport: 33, 0
- Glycolysis / Gluconeogenesis: 29, 64
- Amino sugar and nucleotide sugar metabolism: 28, 36
- Glycine, serine and threonine metabolism: 23, 28
- Cysteine and methionine metabolism: 22, 31
- Lipopolysaccharide biosynthesis: 22, 29
- Glycerophospholipid metabolism: 22, 25
- Aminoacyl-tRNA biosynthesis: 20, 32
- Alanine, aspartate and glutamate metabolism: 20, 26
- Arginine and proline metabolism: 19, 24
- Pentose phosphate pathway: 18, 29
- Nicotinate and nicotinamide metabolism: 18, 18
- Starch and sucrose metabolism: 17, 30
- Phenylalanine, tyrosine and tryptophan biosynthesis: 16, 25
- Fructose and mannose metabolism: 14, 38
- Galactose metabolism: 14, 21
- Folate biosynthesis: 14, 15
- One carbon pool by folate: 14, 12
- Ubiquinone and other terpenoid-quinone biosynthesis: 13, 9
- Selenocompound metabolism: 12, 37
- Terpenoid backbone biosynthesis: 12, 12
- Propanoate metabolism: 12, 27
- Vitamin B6 metabolism: 12, 7
- Methane metabolism: 12, 16
- Pantothenate and CoA biosynthesis: 11, 11
- Riboflavin metabolism: 11, 17
- Valine, leucine and isoleucine degradation: 11, 7
- Lysine biosynthesis: 11, 30
- Pyruvate metabolism: 10, 20
- Glutathione metabolism: 9, 10
- Phenylalanine metabolism: 9, 28
- Drug metabolism - other enzymes: 9, 12
- Glyoxylate and dicarboxylate metabolism: 9, 14
- Pentose and glucuronate interconversions: 8, 10
- Butanoate metabolism: 8, 11
- Glycerolipid metabolism: 8, 13
- Thiamine metabolism: 8, 8
- Aminobenzoate degradation: 7, 10
- Histidine metabolism: 7, 12
- Nitrogen metabolism: 7, 18
- Peptidoglycan biosynthesis: 7, 14
- Biotin metabolism: 7, 9
- Tryptophan metabolism: 6, 9
- Streptomycin biosynthesis: 6, 24
- Lysine degradation: 6, 7
- Inositol phosphate metabolism: 5, 3
- Benzoate degradation: 5, 6
- Cyanoamino acid metabolism: 5, 6
- Fatty Acid Degradation: 5, 12
- Limonene and pinene degradation: 5, 3
- Steroid hormone biosynthesis: 5, 7
- D-Glutamine and D-glutamate metabolism: 4, 8
- Styrene degradation: 4, 9
- Biosynthesis of type II polyketide products: 4, 2
- Chloroalkane and chloroalkene degradation: 4, 6
- Sulfur metabolism: 4, 6
- Primary bile acid biosynthesis: 4, 1
- Citrate cycle (TCA cycle): 3, 17
- Taurine and hypotaurine metabolism: 3, 8
- Phosphonate and phosphinate metabolism: 3, 6
- Polyketide sugar unit biosynthesis: 3, 2
- C5-Branched dibasic acid metabolism: 3, 4
- phytyl diphosphate biosynthesis: 3, 1
- Monoterpenoid biosynthesis: 3, 1
- Arachidonic acid metabolism: 2, 2
- Lipoic acid metabolism: 2, 1
- Ascorbate and aldarate metabolism: 2, 9
- molybdenum cofactor biosynthesis: 2, 4
- Phenylpropanoid biosynthesis: 2, 2
- Carbon fixation in photosynthetic organisms: 2, 6
- Penicillin and cephalosporin biosynthesis: 2, 5
- Tyrosine metabolism: 2, 3
- D-Alanine metabolism: 2, 5
- Butirosin and neomycin biosynthesis: 2, 6
- Caprolactam degradation: 2, 3
- Biosynthesis of vancomycin group antibiotics: 2, 2
- Sphingolipid metabolism: 2, 8
- Steroid degradation: 2, 2
- dTDP-3-acetamido-alpha-D-fucose biosynthesis: 2, 2
- Synthesis and degradation of ketone bodies: 2, 2
- Valine, leucine and isoleucine biosynthesis: 2, 2
- Carbon fixation pathways in prokaryotes: 2, 2
- N-Glycan biosynthesis: 2, 3
- Naphthalene degradation: 2, 2
- Biosynthesis of unsaturated fatty acids: 1, 2
- Kdo transfer to lipid IVA III (Chlamydia): 1, 4
- ribose phosphorylation: 1, 1
- acetyl-CoA fermentation to butanoate II: 1, 2
- S-methyl-5'-thioadenosine degradation III: 1, 6
- Tetracycline biosynthesis: 1, 1
- citrate lyase activation: 1, 2
- glycerol degradation V: 1, 9
- superpathway of (Kdo)2-lipid A biosynthesis: 1, 2
- Zeatin biosynthesis: 1, 1
- Glycosphingolipid biosynthesis - ganglio series: 1, 1
- fatty acid beta-oxidation II (peroxisome): 1, 4
- Nitrotoluene degradation: 1, 6
- Geraniol degradation: 1, 1
- cyanate degradation: 1, 2
- Biosynthesis of ansamycins: 1, 3
- trehalose degradation I (low osmolarity): 1, 2
- Fatty acid elongation: 1, 4
- Ether lipid metabolism: 1, 1
- Xylene degradation: 1, 1
- Chlorocyclohexane and chlorobenzene degradation: 1, 1
- pyruvate fermentation to acetate and lactate I: 1, 1
- superpathway of cytosolic glycolysis (plants), pyruvate dehydrogenase and TCA cycle: 1, 1
- beta-Alanine metabolism: 1, 1
- Cutin, suberine and wax biosynthesis: 1, 1
- Steroid biosynthesis: 1, 0
- oleate biosynthesis III (cyanobacteria): 1, 0
- pyridoxal 5'-phosphate biosynthesis II: 1, 0
- L-methionine biosynthesis IV (archaea): 1, 0
- L-lysine biosynthesis I: 1, 0
- iron reduction and absorption: 1, 0
- superpathway of coenzyme A biosynthesis III (mammals): 1, 0
- hydrogen sulfide biosynthesis II (mammalian): 1, 0
- lovastatin biosynthesis: 1, 0
- 1,3-propanediol biosynthesis (engineered): 1, 0

Biomass reaction Biomass Reaction: 0.4 Protein biosynthesis + 0.15 RNA transcription + 0.05 DNA replication + 0.05 Lipid + 0.2 Cofactor Pool + 20 H2O + 20 ATP => Biomass + 20 ADP + 20 Phosphate